One subsystem of filtered-Reactions.tbl (DriesClose/Validation-PaRMMoSaHN), a genome-scale metabolic model of an organism or community that the file does not name: 12 reactions and 1 gene.

reaction | equation | compartment | EC | gene rule | PMID
ATP:2'-deoxy-5-hydroxymethylcytidine-5'-diphosphate phosphotransferase | ATP + 2'-Deoxy-5-hydroxymethylcytidine-5'-diphosphate <-> ADP + 2'-Deoxy-5-hydroxymethylcytidine-5'-triphosphate | cytosol | 2.7.4.6 | KMAKEL_14685 | -
ATP:UDP phosphotransferase | ATP + UDP <-> ADP + UTP | cytosol | 2.7.4.6 | KMAKEL_14685 | -
ATP:GDP phosphotransferase | ATP + GDP <-> ADP + GTP | cytosol | 2.7.4.6 | KMAKEL_14685 | -
ATP:nucleoside-diphosphate phosphotransferase | ATP + NDP <-> ADP + NTP | cytosol | 2.7.4.6 | KMAKEL_14685 | -
ATP:CDP phosphotransferase | ATP + CDP <-> ADP + CTP | cytosol | 2.7.4.6 | KMAKEL_14685 | -
ATP:IDP phosphotransferase | ATP + IDP <-> ADP + ITP | cytosol | 2.7.4.6 | KMAKEL_14685 | -
ATP:dADP phosphotransferase | ATP + dADP <-> ADP + dATP | cytosol | 2.7.4.6 | KMAKEL_14685 | -
ATP:dGDP phosphotransferase | ATP + dGDP <-> ADP + dGTP | cytosol | 2.7.4.6 | KMAKEL_14685 | -
ATP:dTDP phosphotransferase | ATP + dTDP <-> ADP + TTP | cytosol | 2.7.4.6 | KMAKEL_14685 | -
ATP:dCDP phosphotransferase | ATP + dCDP <-> ADP + dCTP | cytosol | 2.7.4.6 | KMAKEL_14685 | -
ATP:dUDP phosphotransferase | ATP + dUDP <-> ADP + dUTP | cytosol | 2.7.4.6 | KMAKEL_14685 | -
ATP:dIDP phosphotransferase | ATP + dIDP <-> ADP + dITP | cytosol | 2.7.4.6 | KMAKEL_14685 | -

Subsystem: CMP phosphorylation